Lactobacillus salivarius strain KLA001 (Tjmoutinho/Lactobacillus): alpha-Linolenic acid metabolism
Organism: Ligilactobacillus salivarius
3 reactions and 1 gene.
The model file names no subsystems; reactions are grouped by the subsystem or pathway that their identifiers have in BiGG, VMH, KEGG or MetaCyc, so a group may be only a fragment of its pathway.

reaction | equation | compartment | EC | gene rule | PMID
rxn07680_c: rxn07680 | NAD + 3-Hydroxy-OPC8-CoA <-> NADH + H+ + 3-Oxo-OPC8-CoA | cytosol | 1.1.1.211, 1.1.1.35 | 1624__SBML_DOTfSBML_DOT__peg_._544 | -
rxn07688_c: rxn07688 | NAD + 3-Hydroxy-OPC4-CoA <-> NADH + H+ + 3-Oxo-OPC4-CoA | cytosol | 1.1.1.211, 1.1.1.35 | 1624__SBML_DOTfSBML_DOT__peg_._544 | -
rxn07684_c: rxn07684 | NAD + 3-Hydroxy-OPC6-CoA <-> NADH + H+ + 3-Oxo-OPC6-CoA | cytosol | 1.1.1.211, 1.1.1.35 | 1624__SBML_DOTfSBML_DOT__peg_._544 | -